Polyketide sugar unit biosynthesis in Bacteroides plebeius (metagenomic species pangenome msp_0016)
Subsystem of Gut microbiome atlas model msp_0016, a genome-scale metabolic model of Bacteroides plebeius (metagenomic species pangenome msp_0016). It holds 3 reactions.
The model file names no subsystems; reactions are grouped by the subsystem or pathway that their identifiers have in BiGG, VMH, KEGG or MetaCyc, so a group may be only a fragment of its pathway.

1. rxn04285, EC 2.6.1.89
   2-Oxoglutarate + dTDP-3-amino-3,6-dideoxy-D-glucose => L-Glutamate + dTDP-3-oxo-6-deoxy-D-glucose  (cytosol)

2. rxn04288, EC 2.6.1.-
   2-Oxoglutarate + dTDP-3-amino-3,4,6-trideoxy-D-glucose => L-Glutamate + dTDP-3-oxo-4,6-dideoxy-D-glucose  (cytosol)

3. dTDP-4-oxo-2,6-dideoxy-D-glucose:NADP+ 3-oxidoreductase, EC 1.1.1.-
   NADPH + H+ + dTDP-3,4-dioxo-2,6-dideoxy-D-glucose <=> NADP + dTDP-4-oxo-2,6-dideoxy-D-glucose  (cytosol)